AGORA2 Escherichia coli P0299917 7: Histidine metabolism
Organism: Escherichia coli P0299917 7
12 reactions and 9 genes.

1. ATP phosphoribosyltransferase (ATPPRT), EC 2.4.2.17
   ATP + 5-Phospho-alpha-D-ribose 1-diphosphate => Diphosphate + 1-(5-Phosphoribosyl)-ATP  (cytosol)
   Genes: 1116053.3.2311_1.peg

2. phosphoribosyl-ATP pyrophosphatase (PRATPP), EC 3.6.1.31
   H2O + 1-(5-Phosphoribosyl)-ATP => H+ + Diphosphate + 1-(5-Phosphoribosyl)-AMP  (cytosol)
   Genes: 1116053.3.2318_5_4.peg

3. phosphoribosyl-AMP cyclohydrolase (PRAMPC), EC 3.5.4.19
   H2O + 1-(5-Phosphoribosyl)-AMP => 1-(5-Phosphoribosyl)-5-[(5-phosphoribosylamino)methylideneamino]imidazole-4-carboxamide  (cytosol)
   Genes: 1116053.3.2318_5_4.peg

4. 1-(5-phosphoribosyl)-5-[(5-phosphoribosylamino)methylideneamino)imidazole-4-carboxamide isomerase (PRMICI), EC 5.3.1.16
   1-(5-Phosphoribosyl)-5-[(5-phosphoribosylamino)methylideneamino]imidazole-4-carboxamide <=> 5-[(5-phospho-1-deoxyribulos-1-ylamino)methylideneamino]-1-(5-phosphoribosyl)imidazole-4-carboxamide  (cytosol)
   Genes: 1116053.3.2316_6.peg

5. Imidazole-glycerol-3-phosphate synthase (IG3PS), EC 2.4.2.-
   L-glutamine + 5-[(5-phospho-1-deoxyribulos-1-ylamino)methylideneamino]-1-(5-phosphoribosyl)imidazole-4-carboxamide => 5-Amino-1-(5-Phospho-D-ribosyl)imidazole-4-carboxamide + D-erythro-1-(Imidazol-4-yl)glycerol 3-phosphate + L-glutamate + H+  (cytosol)
   Genes: 1116053.3.2315_7.peg

6. imidazoleglycerol-phosphate dehydratase (IGPDH), EC 4.2.1.19
   D-erythro-1-(Imidazol-4-yl)glycerol 3-phosphate => H2O + 3-(Imidazol-4-yl)-2-oxopropyl phosphate  (cytosol)
   Genes: 1116053.3.2314_11_8.peg

7. Histidinol-phosphate aminotransferase (EC 2.6.1.9) (HSTPTr)
   2-Oxoglutarate + L-Histidinol phosphate <=> L-glutamate + 3-(Imidazol-4-yl)-2-oxopropyl phosphate  (cytosol)
   Genes: 1116053.3.2313_9.peg

8. histidinol-phosphatase (HISTP), EC 3.1.3.15
   H2O + L-Histidinol phosphate => L-Histidinol + phosphate  (cytosol)
   Genes: 1116053.3.2314_11_8.peg

9. histidinol dehydrogenase (HISTD), EC 1.1.1.23
   H2O + L-Histidinol + 2 NAD+ => 3 H+ + L-histidine + 2 NADH  (cytosol)
   Genes: 1116053.3.2312_15.peg

10. L-histidinol:NAD+ oxidoreductase (HISTDOX)
   L-Histidinol + NAD+ <=> H+ + L-Histidinal + NADH  (cytosol)
   Genes: ECP02999177_RS11745

11. L-histidinal:NAD+ oxidoreductase (HISTLOX)
   H2O + L-Histidinal + NAD+ => 2 H+ + L-histidine + NADH  (cytosol)
   Genes: ECP02999177_RS11745

12. iad[c] amidohydrolase (INHINDH), EC 3.5.1.4
   H2O + Indole-3-acetamide => indole-3-acetate + Ammonium  (cytosol)
   Genes: ECP02999177_RS01075